A KEGG organism pathway
Organism: Lysinibacillus sp. OF-1 (Prokaryotes > Bacteria > Bacilli > Lysinibacillus)
The steps and any description are KEGG's general ones. This genome's genes are matched to them by orthology.
Only part of this genome's gene assignments is listed here.

Reactions
  4-Hydroxy-2-oxopentanoate => Pyruvate + Acetaldehyde. Acetaldehyde + Pyruvate <=> 4-Hydroxy-2-oxopentanoate (R00750, EC 4.1.3.39). Catalysed by 4-hydroxy 2-oxovalerate aldolase: dmpG (NV349_18690).

This pathway is Dioxin degradation - Lysinibacillus sp. OF-1.
KEGG pathway lyo00621
Class: Metabolism > Xenobiotics biodegradation and metabolism
